Valine, leucine and isoleucine biosynthesis in Streptococcus sp. FDAARGOS_522
Subsystem of 2420310.3 (emmamglass/PATHGENN), a genome-scale metabolic model of Streptococcus sp. FDAARGOS_522. It holds 3 reactions and 3 genes.
The model file names no subsystems; reactions are grouped by the subsystem or pathway that their identifiers have in BiGG, VMH, KEGG or MetaCyc, so a group may be only a fragment of its pathway.
Gene identifiers with a prefix, such as lrn:CMV25_06685, appear to be sequence matches in KEGG and can belong to other species.

reaction | equation | compartment | EC | gene rule | PMID
Valine--Pyruvate Aminotransferase | L-Valine + Pyruvate ⇌ 3-Methyl-2-oxobutanoate + L-Alanine | cytosol | 2.6.1.66 | lrn:CMV25_06685 or sagm:BSA_17340 | -
Acetolactate Synthase | Pyruvate + H+ + 2-Oxobutyrate ⇌ CO2 + 2-Aceto-2-hydroxybutanoate | cytosol | 2.2.1.6 | sag:SAG1192 | -
(S)-2-acetolactate pyruvate-lyase (carboxylating) | 2 Pyruvate + H+ → CO2 + (2S)-2-hydroxy-2-methyl-3-oxobutanoate | cytosol | 2.2.1.6, 4.1.3.18 | sag:SAG1192 | -

Genes: lrn:CMV25_06685, sagm:BSA_17340, sag:SAG1192